gapfilled_cpd00264_c0 (C-CoMP-STC/GEM-mit1002): Folate biosynthesis
Organism: an organism or community that the file does not name
17 reactions and 18 genes.
The model file names no subsystems; reactions are grouped by the subsystem or pathway that their identifiers have in BiGG, VMH, KEGG or MetaCyc, so a group may be only a fragment of its pathway.

1. 5,6,7,8-tetrahydrobiopterin:NAD+ oxidoreductase (rxn01313_c0), EC 1.5.1.34, 1.6.99.7
   NADH + H+ + Dihydrobiopterin <=> NAD + Tetrahydrobiopterin  (cytosol)
   Genes: 826

2. 5,6,7,8-tetrahydrobiopterin:NADP+ oxidoreductase (rxn01314_c0), EC 1.5.1.34
   NADPH + H+ + Dihydrobiopterin <=> NADP + Tetrahydrobiopterin  (cytosol)
   Genes: 826

3. chorismate:L-glutamine aminotransferase (rxn01257_c0), EC 2.6.1.85
   L-Glutamine + Chorismate <=> L-Glutamate + ADC  (cytosol)
   Genes: 1929 or 423

4. 7,8-dihydropteroate:L-glutamate ligase (ADP-forming) (rxn01603_c0), EC 6.3.2.12, 6.3.2.17
   ATP + L-Glutamate + Dihydropteroate => ADP + Phosphate + H+ + Dihydrofolate  (cytosol)
   Genes: 2442 and 2442

5. Tetrahydrofolate:L-glutamate gamma-ligase (ADP-forming) (rxn00689_c0), EC 6.3.2.17
   ATP + L-Glutamate + Tetrahydrofolate => ADP + Phosphate + H+ + THF-L-glutamate  (cytosol)
   Genes: 2442

6. 4-amino-4-deoxychorismate pyruvate-lyase (rxn03841_c0), EC 4.1.3.38
   ADC => Pyruvate + H+ + ABEE  (cytosol)
   Genes: 1667

7. 2-amino-4-hydroxy-6-hydroxymethyl-7,8-dihydropteridine-diphosphate:4-aminobenzoate 2-amino-4-hydroxydihydropteridine-6-methenyltransferase (rxn02201_c0), EC 2.5.1.15
   ABEE + 2-Amino-4-hydroxy-6-hydroxymethyl-7-8-dihydropteridinediphosphate => PPi + H+ + Dihydropteroate  (cytosol)
   Genes: 3572 or 721 or 1789

8. 2-amino-4-hydroxy-6-hydroxymethyl-7,8-dihydropteridine:4-aminobenzoate 2-amino-4-hydroxydihydropteridine-6-methenyltransferase (rxn02200_c0), EC 2.5.1.15
   ABEE + 6-hydroxymethyl dihydropterin <=> H2O + Dihydropteroate  (cytosol)
   Genes: 3572 or 721 or 1789

9. GTP 8,9-hydrolase (rxn00302_c0), EC 3.5.4.16
   H2O + GTP => Formamidopyrimidine nucleoside triphosphate  (cytosol)
   Genes: 3740 or 3636

10. formamidopyrimidine nucleoside triphosphate amidohydrolase (rxn03419_c0), EC 3.5.4.16
   H2O + Formamidopyrimidine nucleoside triphosphate <=> Formate + H+ + 2,5-Diaminopyrimidine nucleoside triphosphate  (cytosol)
   Genes: 3740 or 3636

11. 2,5-Diaminopyrimidine nucleoside triphosphate mutase (rxn03421_c0), EC 3.5.4.16
   2,5-Diaminopyrimidine nucleoside triphosphate <=> 2,5-Diamino-6-(5'-triphosphoryl-3',4'-trihydroxy-2'-oxopentyl)- amino-4-oxopyrimidine  (cytosol)
   Genes: 3740 or 3636

12. 2-Amino-4-hydroxy-6-(erythro-1,2,3-trihydroxypropyl) dihydropteridine triphosphate hydrolase (rxn03174_c0), EC 3.5.4.16
   2,5-Diamino-6-(5'-triphosphoryl-3',4'-trihydroxy-2'-oxopentyl)- amino-4-oxopyrimidine => H2O + 7,8-Dihydroneopterin 3'-triphosphate  (cytosol)
   Genes: 3740 or 1893 or 3636

13. Dihydroneopterin triphosphate pyrophosphatase (rxn03173_c0), EC 3.6.1.-, 3.6.1.67
   H2O + 7,8-Dihydroneopterin 3'-triphosphate => PPi + 2 H+ + Dihydroneopterin phosphate  (cytosol)
   Genes: 1290

14. 2-Amino-4-hydroxy-6-(erythro-1,2,3-trihydroxypropyl) dihydropteridine triphosphate phosphohydrolase (alkaline optimum) (rxn03167_c0), EC 3.1.3.1
   3 H2O + 7,8-Dihydroneopterin 3'-triphosphate => 3 Phosphate + 3 H+ + Dihydroneopterin  (cytosol)
   Genes: 2338 or 2948 or 2731 or 3489

15. 2-amino-4-hydroxy-6-(D-erythro-1,2,3-trihydroxypropyl)-7,8-dihydropteridine glycolaldehyde-lyase (rxn02504_c0), EC 4.1.2.25
   Dihydroneopterin <=> Glycolaldehyde + 6-hydroxymethyl dihydropterin  (cytosol)
   Genes: 720

16. ATP:2-amino-4-hydroxy-6-hydroxymethyl-7,8-dihydropteridine 6'-pyrophosphotransferase (rxn02503_c0), EC 2.7.6.3
   ATP + 6-hydroxymethyl dihydropterin => AMP + H+ + 2-Amino-4-hydroxy-6-hydroxymethyl-7-8-dihydropteridinediphosphate  (cytosol)
   Genes: 3572 or 721

17. 7-aminomethyl-7-carbaguanine:NADP+ oxidoreductase (rxn07436_c0), EC 1.7.1.13
   2 NADP + Base Q <=> 2 NADPH + 3 H+ + 7-Cyano-7-deazaguanine  (cytosol)
   Genes: 963